A KEGG organism pathway
Organism: Taeniopygia guttata (zebra finch) (Eukaryotes > Animals > Birds > Passeriformes) (part 3 of 12)
Genes are placed on KEGG's reference pathway by orthology. The organism may not use every step.

Reaction sequence 20
(6) L-Gulonate <=> L-Gulono-1,4-lactone. L-Gulono-1,4-lactone + H2O <=> L-Gulonate (R02933, EC 3.1.1.17). Catalysed by gluconolactonase: 100230413, RGN (100230441).
(7) L-Gulono-1,4-lactone => Ascorbate. L-Gulono-1,4-lactone + Oxygen <=> L-xylo-Hexulonolactone + Hydrogen peroxide (R03184, EC 1.1.3.8). Catalysed by L-gulonolactone oxidase: 115494645. Then: Ascorbate <=> L-xylo-Hexulonolactone (R00647). Non-enzymatic. Alternatively: L-Gulono-1,4-lactone + Oxygen <=> Ascorbate + Hydrogen peroxide (R10053, EC 1.1.3.8). Catalysed by L-gulonolactone oxidase: 115494645.

Reaction sequence 21
(1) L-Tryptophan <=> L-Formylkynurenine. Reaction R00678 (TDO2, IDO2), as in step 1 of reaction sequence 19.
(2) L-Formylkynurenine <=> L-Kynurenine. Reaction R01959 (AFMID), as in step 2 of reaction sequence 19.
(3) L-Kynurenine <=> 3-Hydroxy-L-kynurenine. Reaction R01960 (KMO), as in step 3 of reaction sequence 19.
(4) 3-Hydroxy-L-kynurenine <=> 3-Hydroxyanthranilate. Reaction R02668 (KYNU), as in step 4 of reaction sequence 19.
(5) 3-Hydroxyanthranilate <=> 2-Amino-3-carboxymuconate semialdehyde. Reaction R02665 (HAAO), as in step 5 of reaction sequence 19.
(6) 2-Amino-3-carboxymuconate semialdehyde <=> 2-Aminomuconate semialdehyde. 2-Amino-3-carboxymuconate semialdehyde <=> 2-Aminomuconate semialdehyde + CO2 (R04323, EC 4.1.1.45). Catalysed by aminocarboxymuconate-semialdehyde decarboxylase: ACMSD (100226130).
(7) 2-Aminomuconate semialdehyde <=> 2-Aminomuconate. 2-Aminomuconate semialdehyde + NAD+ + H2O <=> 2-Aminomuconate + H+ + NADH (R03889, EC 1.2.1.32). Catalysed by aminomuconate-semialdehyde dehydrogenase: ALDH8A1 (100222753).

Reaction sequence 22
(1) Acetyl-CoA <=> Acetoacetyl-CoA. Reaction R00238 (ACAT1, ACAT2, ACAA2, ACAA1), as in step 28 of reaction sequence 2.
(2) Acetoacetyl-CoA + Acetyl-CoA <=> (S)-3-Hydroxy-3-methylglutaryl-CoA. (S)-3-Hydroxy-3-methylglutaryl-CoA + CoA <=> Acetyl-CoA + H2O + Acetoacetyl-CoA (R01978, EC 2.3.3.10). Catalysed by hydroxymethylglutaryl-CoA synthase: HMGCS2 (100218910), HMGCS1 (100221293).
(3) (S)-3-Hydroxy-3-methylglutaryl-CoA <=> (R)-Mevalonate. (R)-Mevalonate + CoA + 2 NADP+ <=> (S)-3-Hydroxy-3-methylglutaryl-CoA + 2 NADPH + 2 H+ (R02082, EC 1.1.1.34). Catalysed by hydroxymethylglutaryl-CoA reductase (NADPH): HMGCR (100228972).
(4) (R)-Mevalonate <=> (R)-5-Phosphomevalonate. ATP + (R)-Mevalonate <=> ADP + (R)-5-Phosphomevalonate (R02245, EC 2.7.1.36). Catalysed by mevalonate kinase: MVK (100232368).
(5) (R)-5-Phosphomevalonate <=> (R)-5-Diphosphomevalonate. ATP + (R)-5-Phosphomevalonate <=> ADP + (R)-5-Diphosphomevalonate (R03245, EC 2.7.4.2). Catalysed by phosphomevalonate kinase: PMVK (100190393).
(6) (R)-5-Diphosphomevalonate <=> Isopentenyl diphosphate. ATP + (R)-5-Diphosphomevalonate <=> ADP + Orthophosphate + Isopentenyl diphosphate + CO2 (R01121, EC 4.1.1.33). Catalysed by diphosphomevalonate decarboxylase: MVD (100224697).
(7) Isopentenyl diphosphate <=> Dimethylallyl diphosphate (R01123, EC 5.3.3.2). Catalysed by isopentenyl-diphosphate Delta-isomerase: IDI1 (100190360).

Reaction sequence 23 (genes listed for only part of it)
(1) Glycine <=> 5-Aminolevulinate. Succinyl-CoA + Glycine <=> 5-Aminolevulinate + CoA + CO2 (R00830, EC 2.3.1.37). Catalysed by 5-aminolevulinate synthase: ALAS1 (100231674).
(2) 5-Aminolevulinate <=> Porphobilinogen. 2 5-Aminolevulinate <=> Porphobilinogen + 2 H2O (R00036, EC 4.2.1.24). Catalysed by porphobilinogen synthase: ALAD (100218653).
(3) Porphobilinogen <=> Hydroxymethylbilane. 4 Porphobilinogen + H2O <=> Hydroxymethylbilane + 4 Ammonia (R00084, EC 2.5.1.61). Catalysed by hydroxymethylbilane synthase: HMBS (100231053).
(4) Hydroxymethylbilane <=> Uroporphyrinogen III. Hydroxymethylbilane <=> Uroporphyrinogen III + H2O (R03165, EC 4.2.1.75). Catalysed by uroporphyrinogen-III synthase: UROS (100222432).
(5) Uroporphyrinogen III <=> Coproporphyrinogen III. Uroporphyrinogen III <=> Coproporphyrinogen III + 4 CO2 (R03197, EC 4.1.1.37). Catalysed by uroporphyrinogen decarboxylase: UROD (100223234).
(6) Coproporphyrinogen III <=> Protoporphyrinogen IX. Coproporphyrinogen III + Oxygen <=> Protoporphyrinogen IX + 2 CO2 + 2 H2O (R03220, EC 1.3.3.3). Catalysed by coproporphyrinogen III oxidase: CPOX (100221663).
(7) Protoporphyrinogen IX <=> Protoporphyrin. Protoporphyrinogen IX + 3 Oxygen <=> Protoporphyrin + 3 Hydrogen peroxide (R03222, EC 1.3.3.4). Catalysed by protoporphyrinogen/coproporphyrinogen III oxidase: PPOX (115498411).
(8) Protoporphyrin <=> Heme. Reaction R00310. No gene is listed for this step.

Reaction sequence 24
(1) Cholesterol <=> 20alpha-Hydroxycholesterol. Cholesterol + Oxygen + 2 H+ + 2 Reduced adrenal ferredoxin <=> 20alpha-Hydroxycholesterol + H2O + 2 Oxidized adrenal ferredoxin (R01454, EC 1.14.15.6). Catalysed by cholesterol monooxygenase (side-chain-cleaving): CYP11A1 (100151695).
(2) 20alpha-Hydroxycholesterol <=> 20alpha,22beta-Dihydroxycholesterol. 20alpha-Hydroxycholesterol + Oxygen + 2 Reduced adrenal ferredoxin + 2 H+ <=> 20alpha,22beta-Dihydroxycholesterol + H2O + 2 Oxidized adrenal ferredoxin (R04854, EC 1.14.15.6). Catalysed by cholesterol monooxygenase (side-chain-cleaving): CYP11A1.
(3) From the substrate of step 1: Cholesterol <=> 22(R)-Hydroxycholesterol. Cholesterol + Oxygen + 2 Reduced adrenal ferredoxin + 2 H+ <=> 22(R)-Hydroxycholesterol + H2O + 2 Oxidized adrenal ferredoxin (R02723, EC 1.14.15.6). Catalysed by cholesterol monooxygenase (side-chain-cleaving): CYP11A1.
(4) 22(R)-Hydroxycholesterol <=> 20alpha,22beta-Dihydroxycholesterol. 22(R)-Hydroxycholesterol + Oxygen + 2 Reduced adrenal ferredoxin + 2 H+ <=> 20alpha,22beta-Dihydroxycholesterol + H2O + 2 Oxidized adrenal ferredoxin (R04855, EC 1.14.15.6). Catalysed by cholesterol monooxygenase (side-chain-cleaving): CYP11A1.
(5) 20alpha,22beta-Dihydroxycholesterol <=> Pregnenolone. 20alpha,22beta-Dihydroxycholesterol + Oxygen + 2 Reduced adrenal ferredoxin + 2 H+ <=> 4-Methylpentanal + Pregnenolone + 2 H2O + 2 Oxidized adrenal ferredoxin (R03933, EC 1.14.15.6). Catalysed by cholesterol monooxygenase (side-chain-cleaving): CYP11A1.
(6) Pregnenolone <=> Progesterone. Pregnenolone + NAD+ <=> Progesterone + NADH + H+ (R02216, EC 1.1.1.145, 5.3.3.1). Catalysed by 3beta-hydroxy-Delta5-steroid dehydrogenase / steroid Delta-isomerase: HSD3B1 (751770).

Reaction sequence 25
(1) Pregnenolone <=> 17alpha-Hydroxypregnenolone. Pregnenolone + [Reduced NADPH---hemoprotein reductase] + Oxygen <=> 17alpha-Hydroxypregnenolone + [Oxidized NADPH---hemoprotein reductase] + H2O (R03783, EC 1.14.14.19). Catalysed by steroid 17alpha-monooxygenase / 17alpha-hydroxyprogesterone deacetylase: CYP17A1 (100218933).
(2) 17alpha-Hydroxypregnenolone <=> Dehydroepiandrosterone. 17alpha-Hydroxypregnenolone + [Reduced NADPH---hemoprotein reductase] + Oxygen <=> Dehydroepiandrosterone + Acetate + [Oxidized NADPH---hemoprotein reductase] + H2O (R08517, EC 1.14.14.32). Catalysed by steroid 17alpha-monooxygenase / 17alpha-hydroxyprogesterone deacetylase: CYP17A1.
(3) Dehydroepiandrosterone <=> Androstenedione. Dehydroepiandrosterone + NAD+ <=> Androstenedione + NADH + H+ (R01837, EC 1.1.1.145, 5.3.3.1). Catalysed by 3beta-hydroxy-Delta5-steroid dehydrogenase / steroid Delta-isomerase: HSD3B1.
(4) Androstenedione <=> 19-Hydroxyandrost-4-ene-3,17-dione. Androstenedione + [Reduced NADPH---hemoprotein reductase] + Oxygen <=> 19-Hydroxyandrost-4-ene-3,17-dione + [Oxidized NADPH---hemoprotein reductase] + H2O (R01840, EC 1.14.14.14). Catalysed by aromatase: CYP19A1 (751777).
(5) 19-Hydroxyandrost-4-ene-3,17-dione <=> 19-Oxoandrost-4-ene-3,17-dione. 19-Hydroxyandrost-4-ene-3,17-dione + [Reduced NADPH---hemoprotein reductase] + Oxygen <=> 19-Oxoandrost-4-ene-3,17-dione + [Oxidized NADPH---hemoprotein reductase] + 2 H2O (R04759, EC 1.14.14.14). Catalysed by aromatase: CYP19A1.
(6) 19-Oxoandrost-4-ene-3,17-dione <=> Estrone. 19-Oxoandrost-4-ene-3,17-dione + Oxygen + [Reduced NADPH---hemoprotein reductase] <=> Estrone + Formate + [Oxidized NADPH---hemoprotein reductase] + H2O (R02351, EC 1.14.14.14). Catalysed by aromatase: CYP19A1.

Reaction sequence 26 (genes listed for only part of it)
(1) 4-Hydroxybenzoate + all-trans-Polyprenyl diphosphate <=> 4-Hydroxy-3-polyprenylbenzoate. all-trans-Polyprenyl diphosphate + 4-Hydroxybenzoate <=> 4-Hydroxy-3-polyprenylbenzoate + Diphosphate (R05000, EC 2.5.1.39). Catalysed by 4-hydroxybenzoate polyprenyltransferase: COQ2 (100221012).
(2) 4-Hydroxy-3-polyprenylbenzoate <=> 3,4-Dihydroxy-5-polyprenylbenzoate. 4-Hydroxy-3-polyprenylbenzoate + 2 Reduced [2Fe-2S] ferredoxin + Oxygen + 2 H+ <=> 3,4-Dihydroxy-5-polyprenylbenzoate + 2 Oxidized [2Fe-2S] ferredoxin + H2O (R08770, EC 1.14.15.45). Catalysed by 4-hydroxy-3-polyprenylbenzoate 5-hydroxylase / 2-methoxy-6-polyprenylphenol 4-hydroxylase: COQ6 (100222873).
(3) 3,4-Dihydroxy-5-polyprenylbenzoate <=> 3-Methoxy-4-hydroxy-5-polyprenylbenzoate. 3,4-Dihydroxy-5-polyprenylbenzoate + S-Adenosyl-L-methionine <=> 3-Methoxy-4-hydroxy-5-polyprenylbenzoate + S-Adenosyl-L-homocysteine (R08771, EC 2.1.1.114). Catalysed by polyprenyldihydroxybenzoate methyltransferase / 3-demethylubiquinol 3-O-methyltransferase: COQ3 (100226304).
(4) 3-Methoxy-4-hydroxy-5-polyprenylbenzoate <=> 2-Polyprenyl-6-methoxyphenol. 3-Methoxy-4-hydroxy-5-polyprenylbenzoate <=> 2-Polyprenyl-6-methoxyphenol + CO2 (R08772, EC 4.1.1.130). Catalysed by 4-hydroxy-3-methoxy-5-polyprenylbenzoate decarboxylase: COQ4 (100218588).
(5) 2-Polyprenyl-6-methoxyphenol <=> 2-Methoxy-6-all-trans-polyprenyl-1,4-benzoquinol. 2-Polyprenyl-6-methoxyphenol + 2 Reduced [2Fe-2S] ferredoxin + Oxygen + 2 H+ <=> 2-Methoxy-6-all-trans-polyprenyl-1,4-benzoquinol + 2 Oxidized [2Fe-2S] ferredoxin + H2O (R13426, EC 1.14.15.46). Catalysed by 4-hydroxy-3-polyprenylbenzoate 5-hydroxylase / 2-methoxy-6-polyprenylphenol 4-hydroxylase: COQ6.
(6) 2-Methoxy-6-all-trans-polyprenyl-1,4-benzoquinol <=> 5-Methoxy-2-methyl-3-(all-trans-polyprenyl)benzene-1,4-diol. S-Adenosyl-L-methionine + 2-Methoxy-6-all-trans-polyprenyl-1,4-benzoquinol <=> S-Adenosyl-L-homocysteine + 5-Methoxy-2-methyl-3-(all-trans-polyprenyl)benzene-1,4-diol (R09737, EC 2.1.1.201). Catalysed by 2-methoxy-6-polyprenyl-1,4-benzoquinol methylase: COQ5 (100221835).
(7) 5-Methoxy-2-methyl-3-(all-trans-polyprenyl)benzene-1,4-diol => 2-Polyprenyl-3-methyl-6-methoxy-1,4-benzoquinone. Reaction R13456. No gene is listed for this step.
(8) 2-Polyprenyl-3-methyl-6-methoxy-1,4-benzoquinone <=> 2-Polyprenyl-3-methyl-5-hydroxy-6-methoxy-1,4-benzoquinone. Reaction R13408. No gene is listed for this step.
(9) 2-Polyprenyl-3-methyl-5-hydroxy-6-methoxy-1,4-benzoquinone <=> Ubiquinone. 2-Polyprenyl-3-methyl-5-hydroxy-6-methoxy-1,4-benzoquinone + S-Adenosyl-L-methionine <=> Ubiquinone + S-Adenosyl-L-homocysteine (R08781, EC 2.1.1.64). Catalysed by polyprenyldihydroxybenzoate methyltransferase / 3-demethylubiquinol 3-O-methyltransferase: COQ3.

Reaction sequence 27
(1) Uracil <=> 5,6-Dihydrouracil. 5,6-Dihydrouracil + NADP+ <=> Uracil + NADPH + H+ (R00978, EC 1.3.1.2). Catalysed by dihydropyrimidine dehydrogenase (NADP+): DPYD (100222559).
(2) 5,6-Dihydrouracil <=> 3-Ureidopropionate. 5,6-Dihydrouracil + H2O <=> 3-Ureidopropionate (R02269, EC 3.5.2.2). Catalysed by dihydropyrimidinase: DPYS (100224054).
(3) 3-Ureidopropionate <=> beta-Alanine. 3-Ureidopropionate + H2O <=> beta-Alanine + CO2 + Ammonia (R00905, EC 3.5.1.6). Catalysed by beta-ureidopropionase: UPB1 (100224765).
(4) New starting compound: Thymine <=> (R)-5,6-Dihydrothymine. (R)-5,6-Dihydrothymine + NADP+ <=> Thymine + NADPH + H+ (R01415, EC 1.3.1.2). Catalysed by dihydropyrimidine dehydrogenase (NADP+): DPYD.
(5) (R)-5,6-Dihydrothymine <=> (R)-3-Ureidoisobutyrate. (R)-5,6-Dihydrothymine + H2O <=> (R)-3-Ureidoisobutyrate (R03055, EC 3.5.2.2). Catalysed by dihydropyrimidinase: DPYS.
(6) (R)-3-Ureidoisobutyrate <=> (R)-3-Amino-2-methylpropanoate. (R)-3-Ureidoisobutyrate + H2O <=> (R)-3-Amino-2-methylpropanoate + CO2 + Ammonia (R04666, EC 3.5.1.6). Catalysed by beta-ureidopropionase: UPB1.

Reaction sequence 28
(1) L-Tyrosine <=> 3-(4-Hydroxyphenyl)pyruvate. L-Tyrosine + 2-Oxoglutarate <=> 3-(4-Hydroxyphenyl)pyruvate + L-Glutamate (R00734, EC 2.6.1.1, 2.6.1.5). Catalysed by tyrosine aminotransferase: TAT (100230394); aspartate aminotransferase, cytoplasmic: GOT1 (100218937); aspartate aminotransferase, mitochondrial: GOT2 (105758742). Alternatively: L-Tyrosine + H2O + Oxygen <=> 3-(4-Hydroxyphenyl)pyruvate + Ammonia + Hydrogen peroxide (R00729, EC 1.4.3.2). Catalysed by L-amino-acid oxidase: IL4I1 (100222394).
(2) 3-(4-Hydroxyphenyl)pyruvate <=> Homogentisate. 3-(4-Hydroxyphenyl)pyruvate + Oxygen <=> Homogentisate + CO2 (R02521, EC 1.13.11.27). Catalysed by 4-hydroxyphenylpyruvate dioxygenase: HPD (100224777).
(3) Homogentisate <=> 4-Maleylacetoacetate. Homogentisate + Oxygen <=> 4-Maleylacetoacetate (R02519, EC 1.13.11.5). Catalysed by homogentisate 1,2-dioxygenase: HGD (100228443).
(4) 4-Maleylacetoacetate <=> 4-Fumarylacetoacetate (R03181, EC 5.2.1.2). Catalysed by maleylacetoacetate isomerase: GSTZ1 (100229661).
(5) 4-Fumarylacetoacetate <=> Acetoacetate + Fumarate. Acetoacetate + Fumarate <=> 4-Fumarylacetoacetate + H2O (R01364, EC 3.7.1.2). Catalysed by fumarylacetoacetase: FAH (100225499).

Reaction sequence 29
(1) GTP <=> Formamidopyrimidine nucleoside triphosphate. GTP + H2O <=> Formamidopyrimidine nucleoside triphosphate (R00428, EC 3.5.4.16). Catalysed by GTP cyclohydrolase IA: GCH1 (100221053).
(2) Formamidopyrimidine nucleoside triphosphate <=> 2,5-Diaminopyrimidine nucleoside triphosphate. Formamidopyrimidine nucleoside triphosphate + H2O <=> 2,5-Diaminopyrimidine nucleoside triphosphate + Formate (R05046, EC 3.5.4.16). Catalysed by GTP cyclohydrolase IA: GCH1.
(3) 2,5-Diaminopyrimidine nucleoside triphosphate <=> 2,5-Diamino-6-(5'-triphosphoryl-3',4'-trihydroxy-2'-oxopentyl)-amino-4-oxopyrimidine (R05048, EC 3.5.4.16). Catalysed by GTP cyclohydrolase IA: GCH1.
(4) 2,5-Diamino-6-(5'-triphosphoryl-3',4'-trihydroxy-2'-oxopentyl)-amino-4-oxopyrimidine <=> 7,8-Dihydroneopterin 3'-triphosphate. 7,8-Dihydroneopterin 3'-triphosphate + H2O <=> 2,5-Diamino-6-(5'-triphosphoryl-3',4'-trihydroxy-2'-oxopentyl)-amino-4-oxopyrimidine (R04639, EC 3.5.4.16). Catalysed by GTP cyclohydrolase IA: GCH1.
(5) 7,8-Dihydroneopterin 3'-triphosphate <=> 6-Pyruvoyltetrahydropterin. 7,8-Dihydroneopterin 3'-triphosphate <=> 6-Pyruvoyltetrahydropterin + Triphosphate (R04286, EC 4.2.3.12). Catalysed by 6-pyruvoyltetrahydropterin/6-carboxytetrahydropterin synthase: PTS (100190535).
(6) 6-Pyruvoyltetrahydropterin <=> Tetrahydrobiopterin. Tetrahydrobiopterin + 2 NADP+ <=> 6-Pyruvoyltetrahydropterin + 2 NADPH + 2 H+ (R08208, EC 1.1.1.153). Catalysed by sepiapterin reductase: SPR (115494779).

Reaction sequence 30
(1) UDP <=> dUDP. Reaction R02018 (RRM1, RRM2, RRM2B), as in step 7 of reaction sequence 14.
(2) dUDP <=> dUTP. Reaction R02331 (NME2, NME6, NME3, NME1, NME7, 115497263, AK9), as in step 8 of reaction sequence 14.
(3) dUTP <=> dUMP. dUTP + H2O <=> dUMP + Diphosphate (R02100, EC 3.6.1.23). Catalysed by dUTP diphosphatase: DUT (100190125).
(4) dUMP <=> dTMP. dUMP + 5,10-Methylenetetrahydrofolate <=> Dihydrofolate + dTMP (R02101, EC 2.1.1.45). Catalysed by thymidylate synthase: TYMS (100222097).
(5) dTMP <=> dTDP. ATP + dTMP <=> ADP + dTDP (R02094, EC 2.7.4.9). Catalysed by dTMP kinase: DTYMK (100228224).
(6) dTDP <=> dTTP. ATP + dTDP <=> ADP + dTTP (R02093, EC 2.7.4.6). Catalysed by nucleoside-diphosphate kinase: NME2, NME6, NME3, NME1, NME7, 115497263; adenylate/nucleoside-diphosphate kinase: AK9.

Reaction sequence 31
(1) Pregnenolone <=> 17alpha-Hydroxypregnenolone. Reaction R03783 (CYP17A1), as in step 1 of reaction sequence 25.
(2) 17alpha-Hydroxypregnenolone <=> Dehydroepiandrosterone. Reaction R08517 (CYP17A1), as in step 2 of reaction sequence 25.
(3) Dehydroepiandrosterone <=> Androstenedione. Reaction R01837 (HSD3B1), as in step 3 of reaction sequence 25.
(4) Androstenedione <=> Testosterone. Testosterone + NAD+ <=> Androstenedione + NADH + H+ (R01836, EC 1.1.1.239). Catalysed by 17beta-estradiol 17-dehydrogenase / 3alpha(17beta)-hydroxysteroid dehydrogenase (NAD+): HSD17B2 (100228039). Alternatively: Testosterone + NADP+ <=> Androstenedione + NADPH + H+ (R01838, EC 1.1.1.64). Catalysed by testosterone 17beta-dehydrogenase (NADP+): HSD17B3 (115491048).
(5) Testosterone <=> Dihydrotestosterone. Dihydrotestosterone + NADP+ <=> Testosterone + NADPH + H+ (R02497, EC 1.3.1.22). Catalysed by 3-oxo-5-alpha-steroid 4-dehydrogenase 1: SRD5A1 (101233999); 3-oxo-5-alpha-steroid 4-dehydrogenase 2: SRD5A2 (100225484); 3-oxo-5-alpha-steroid 4-dehydrogenase 3 / polyprenol reductase: SRD5A3 (100224163).

Reaction sequence 32
(1) Progesterone <=> 17alpha-Hydroxyprogesterone. Progesterone + [Reduced NADPH---hemoprotein reductase] + Oxygen <=> 17alpha-Hydroxyprogesterone + [Oxidized NADPH---hemoprotein reductase] + H2O (R02211, EC 1.14.14.19). Catalysed by steroid 17alpha-monooxygenase / 17alpha-hydroxyprogesterone deacetylase: CYP17A1.
(2) 17alpha-Hydroxyprogesterone <=> 11-Deoxycortisol. 17alpha-Hydroxyprogesterone + [Reduced NADPH---hemoprotein reductase] + Oxygen <=> 11-Deoxycortisol + [Oxidized NADPH---hemoprotein reductase] + H2O (R03326, EC 1.14.14.16). Catalysed by steroid 21-monooxygenase: 116807644.
(3) 11-Deoxycortisol <=> Cortisol. 11-Deoxycortisol + 2 Reduced ferredoxin + Oxygen + 2 H+ <=> Cortisol + 2 Oxidized ferredoxin + H2O (R02843, EC 1.14.15.4). Catalysed by steroid 11beta-monooxygenase: 116807520.
(4) Cortisol <=> Cortisone. Cortisol + NAD+ <=> Cortisone + NADH + H+ (R02834, EC 1.1.1.-). Catalysed by corticosteroid 11-beta-dehydrogenase isozyme 2: HSD11B2 (100222854). Alternatively: Cortisol + NADP+ <=> Cortisone + NADPH + H+ (R02836, EC 1.1.1.146). Catalysed by corticosteroid 11-beta-dehydrogenase isozyme 1: 100222111, 100225021.

Reaction sequence 33
(1) Ammonia <=> Carbamoyl phosphate. 2 ATP + Ammonia + CO2 + H2O <=> 2 ADP + Orthophosphate + Carbamoyl phosphate (R00149, EC 6.3.4.16). Catalysed by carbamoyl-phosphate synthase (ammonia): CPS1 (100221389).
(2) Carbamoyl phosphate + L-Ornithine <=> L-Citrulline. Carbamoyl phosphate + L-Ornithine <=> Orthophosphate + L-Citrulline (R01398, EC 2.1.3.3). Catalysed by ornithine carbamoyltransferase: OTC (100228018).
(3) L-Citrulline + L-Aspartate <=> N-(L-Arginino)succinate. ATP + L-Citrulline + L-Aspartate <=> AMP + Diphosphate + N-(L-Arginino)succinate (R01954, EC 6.3.4.5). Catalysed by argininosuccinate synthase: ASS1 (100218639).
(4) N-(L-Arginino)succinate <=> L-Arginine + Fumarate. N-(L-Arginino)succinate <=> Fumarate + L-Arginine (R01086, EC 4.3.2.1). Catalysed by argininosuccinate lyase: 100222299, 100225196.
(5) L-Arginine <=> L-Ornithine + Urea. L-Arginine + H2O <=> L-Ornithine + Urea (R00551, EC 3.5.3.1). Catalysed by arginase: ARG2 (100223899).

Reaction sequence 34
(1) IMP <=> Xanthosine 5'-phosphate. IMP + NAD+ + H2O <=> Xanthosine 5'-phosphate + NADH + H+ (R01130, EC 1.1.1.205). Catalysed by IMP dehydrogenase: IMPDH2 (100220774).
(2) Xanthosine 5'-phosphate <=> GMP. ATP + Xanthosine 5'-phosphate + Ammonia <=> AMP + Diphosphate + GMP (R01230, EC 6.3.5.2). Catalysed by GMP synthase (glutamine-hydrolysing): GMPS (100227486). Alternatively: ATP + Xanthosine 5'-phosphate + L-Glutamine + H2O <=> AMP + Diphosphate + GMP + L-Glutamate (R01231, EC 6.3.5.2). Catalysed by GMP synthase (glutamine-hydrolysing): GMPS.
(3) GMP <=> GDP. ATP + GMP <=> ADP + GDP (R00332, EC 2.7.4.8). Catalysed by guanylate kinase: 116806624.
(4) GDP <=> GTP. ATP + GDP <=> ADP + GTP (R00330, EC 2.7.4.6). Catalysed by nucleoside-diphosphate kinase: NME2, NME6, NME3, NME1, NME7, 115497263; adenylate/nucleoside-diphosphate kinase: AK9.

Reaction sequence 35
(1) UMP <=> UDP. ATP + UMP <=> ADP + UDP (R00158, EC 2.7.4.14). Catalysed by UMP-CMP kinase: CMPK1 (100229908); UMP-CMP kinase 2, mitochondrial: CMPK2 (100224095).
(2) UDP <=> UTP. ATP + UDP <=> ADP + UTP (R00156, EC 2.7.4.6). Catalysed by nucleoside-diphosphate kinase: NME2, NME6, NME3, NME1, NME7, 115497263; adenylate/nucleoside-diphosphate kinase: AK9.
(3) UTP <=> CTP. ATP + UTP + Ammonia <=> ADP + Orthophosphate + CTP (R00571, EC 6.3.4.2). Catalysed by CTP synthase: CTPS2 (100220282), CTPS1 (100231399). Alternatively: ATP + UTP + L-Glutamine + H2O <=> ADP + Orthophosphate + CTP + L-Glutamate (R00573, EC 6.3.4.2). Catalysed by CTP synthase: CTPS2, CTPS1.
(4) CTP <=> CDP. ATP + CDP <=> ADP + CTP (R00570, EC 2.7.4.6). Catalysed by nucleoside-diphosphate kinase: NME2, NME6, NME3, NME1, NME7, 115497263; adenylate/nucleoside-diphosphate kinase: AK9.

Reaction sequence 36
(1) Tetrahydrofolate <=> 5,10-Methylenetetrahydrofolate. 5,10-Methylenetetrahydrofolate + Glycine + H2O <=> Tetrahydrofolate + L-Serine (R00945, EC 2.1.2.1). Catalysed by glycine hydroxymethyltransferase: SHMT1 (100228021), SHMT2 (100228756).
(2) 5,10-Methylenetetrahydrofolate <=> 5,10-Methenyltetrahydrofolate. 5,10-Methylenetetrahydrofolate + NADP+ <=> 5,10-Methenyltetrahydrofolate + NADPH (R01220, EC 1.5.1.5). Catalysed by methylenetetrahydrofolate dehydrogenase (NADP+) / methenyltetrahydrofolate cyclohydrolase / formyltetrahydrofolate synthetase: MTHFD1 (100218066). Alternatively: 5,10-Methylenetetrahydrofolate + NAD+ <=> 5,10-Methenyltetrahydrofolate + NADH (R01218, EC 1.5.1.15). Catalysed by methylenetetrahydrofolate dehydrogenase(NAD+) / 5,10-methenyltetrahydrofolate cyclohydrolase: MTHFD2 (100222836), 100224318.
(3) 5,10-Methenyltetrahydrofolate <=> 10-Formyltetrahydrofolate. 5,10-Methenyltetrahydrofolate + H2O <=> 10-Formyltetrahydrofolate + H+ (R01655, EC 3.5.4.9). Catalysed by methylenetetrahydrofolate dehydrogenase (NADP+) / methenyltetrahydrofolate cyclohydrolase / formyltetrahydrofolate synthetase: MTHFD1; methylenetetrahydrofolate dehydrogenase(NAD+) / 5,10-methenyltetrahydrofolate cyclohydrolase: MTHFD2, 100224318.
(4) 10-Formyltetrahydrofolate <=> Tetrahydrofolate. Tetrahydrofolate + Formate + ATP <=> ADP + Orthophosphate + 10-Formyltetrahydrofolate (R00943, EC 6.3.4.3). Catalysed by methylenetetrahydrofolate dehydrogenase (NADP+) / methenyltetrahydrofolate cyclohydrolase / formyltetrahydrofolate synthetase: MTHFD1; monofunctional C1-tetrahydrofolate synthase, mitochondrial: MTHFD1L (100224764).

Reaction sequence 37
(1) L-Tyrosine <=> 3,4-Dihydroxy-L-phenylalanine. L-Tyrosine + Oxygen <=> 3,4-Dihydroxy-L-phenylalanine + H2O (R00731, EC 1.14.18.1). Catalysed by tyrosinase: TYR (100225893). Alternatively: Tetrahydrobiopterin + L-Tyrosine + Oxygen <=> 3,4-Dihydroxy-L-phenylalanine + Dihydrobiopterin + H2O (R01815, EC 1.14.16.2). Catalysed by tyrosine 3-monooxygenase: 100217613, TH (100219119).
(2) 3,4-Dihydroxy-L-phenylalanine <=> Dopamine. 3,4-Dihydroxy-L-phenylalanine <=> Dopamine + CO2 (R02080, EC 4.1.1.28). Catalysed by aromatic-L-amino-acid/L-tryptophan decarboxylase: DDC (100226623).
(3) Dopamine <=> L-Noradrenaline. Dopamine + 2 Ascorbate + Oxygen <=> L-Noradrenaline + 2 Monodehydroascorbate + H2O (R02535, EC 1.14.17.1). Catalysed by dopamine beta-monooxygenase: DBH (100224356).
(4) L-Noradrenaline <=> L-Adrenaline. S-Adenosyl-L-methionine + L-Noradrenaline <=> S-Adenosyl-L-homocysteine + L-Adrenaline (R02533, EC 2.1.1.28). Catalysed by phenylethanolamine N-methyltransferase: PNMT (100228437).

Reaction sequence 38
(1) Palmitoyl-CoA <=> 3-Dehydrosphinganine. Palmitoyl-CoA + L-Serine <=> 3-Dehydrosphinganine + CoA + CO2 (R01281, EC 2.3.1.50). Catalysed by serine palmitoyltransferase: SPTLC1 (100217964), SPTLC2 (100219990), SPTLC3 (100226142).
(2) 3-Dehydrosphinganine <=> Sphinganine. Sphinganine + NADP+ <=> 3-Dehydrosphinganine + NADPH + H+ (R02978, EC 1.1.1.102). Catalysed by 3-dehydrosphinganine reductase: KDSR (100227804).
(3) Sphinganine <=> Dihydroceramide. Acyl-CoA + Sphinganine <=> CoA + Dihydroceramide (R06517, EC 2.3.1.291, 2.3.1.297, 2.3.1.298, 2.3.1.299). Catalysed by sphingoid base N-stearoyltransferase: CERS1 (100230030); sphingoid base N-palmitoyltransferase: CERS6 (100225623), CERS5 (100231332); very-long-chain ceramide synthase: CERS4 (100217479), CERS2 (100228761); very-long-chain ceramide synthase / ultra-long-chain ceramide synthase: CERS3 (100223140).
(4) Dihydroceramide <=> N-Acylsphingosine. Dihydroceramide + 2 Ferrocytochrome b5 + Oxygen + 2 H+ <=> N-Acylsphingosine + 2 Ferricytochrome b5 + 2 H2O (R06519, EC 1.14.19.17). Catalysed by sphingolipid 4-desaturase/C4-monooxygenase: DEGS1 (100219126), DEGS2 (100225864).
(5) N-Acylsphingosine <=> Sphingosine. N-Acylsphingosine + H2O <=> Fatty acid + Sphingosine (R01494, EC 3.5.1.23). Catalysed by alkaline ceramidase: ACER2 (100223513), ACER1 (100228153); acid ceramidase: ASAH1 (100223185); neutral ceramidase: 100219353.

Reaction sequence 39
(1) (Glc)3 (GlcNAc)2 (Man)9 (Asn)1 <=> (Glc)2 (GlcNAc)2 (Man)9 (Asn)1. H2O + G00009 <=> beta-D-Glucose + G00171 (R05979, EC 3.2.1.106). Catalysed by mannosyl-oligosaccharide glucosidase: MOGS (115494857).
(2) (Glc)2 (GlcNAc)2 (Man)9 (Asn)1 <=> (Glc)1 (GlcNAc)2 (Man)9 (Asn)1. H2O + G00171 <=> D-Glucose + G00010 (R05980, EC 3.2.1.207). Catalysed by mannosyl-oligosaccharide alpha-1,3-glucosidase: GANAB (115492032).
(3) (Glc)1 (GlcNAc)2 (Man)9 (Asn)1 <=> (GlcNAc)2 (Man)9 (Asn)1. H2O + G00010 <=> D-Glucose + G00011 (R05981, EC 3.2.1.207). Catalysed by mannosyl-oligosaccharide alpha-1,3-glucosidase: GANAB.
(4) (GlcNAc)2 (Man)9 (Asn)1 <=> (GlcNAc)2 (Man)8 (Asn)1. H2O + G00011 <=> D-Mannose + G10694 (R06722, EC 3.2.1.209). Catalysed by endoplasmic reticulum Man9GlcNAc2 1,2-alpha-mannosidase: MAN1B1 (100223461).
(5) (GlcNAc)2 (Man)8 (Asn)1 <=> (GlcNAc)2 (Man)5 (Asn)1. G10694 + 3 H2O <=> G00012 + 3 D-Mannose (R12479, EC 3.2.1.113). Catalysed by mannosyl-oligosaccharide alpha-1,2-mannosidase: MAN1A2 (100220181), MAN1C1 (100221810), MAN1A1 (100232070).

Reaction sequence 40 (genes listed for only part of it)
(1) Keratan sulfate <=> (Gal)2 (GlcNAc)2 (S)3. Reaction R07805. No gene is listed for this step.
(2) (Gal)2 (GlcNAc)2 (S)3 <=> (Gal)2 (GlcNAc)2 (S)2. G01945 + H2O <=> G01977 + Sulfate (R07806, EC 3.1.6.4). Catalysed by N-acetylgalactosamine-6-sulfatase: GALNS (100222785).
(3) (Gal)2 (GlcNAc)2 (S)2 <=> (Gal)1 (GlcNAc)2 (S)2. G01977 + H2O <=> G13073 + D-Galactose (R07807, EC 3.2.1.23). Catalysed by beta-galactosidase: GLB1 (100226450).
(4) (Gal)1 (GlcNAc)2 (S)2 <=> (Gal)1 (GlcNAc)2 (S)1. G13073 + H2O <=> G13074 + Sulfate (R07808, EC 3.1.6.14). Catalysed by N-acetylglucosamine-6-sulfatase: GNS.
(5) (Gal)1 (GlcNAc)2 (S)1 <=> (Gal)1 (GlcNAc)1 (S)1. G13074 + H2O <=> G01391 + N-Acetyl-D-glucosamine (R07809, EC 3.2.1.52). Catalysed by hexosaminidase: HEXB (100225163), HEXA (100228061).
* Alternative to steps 4-5: (Gal)1 (GlcNAc)2 (S)2 <=> (Gal)1 (GlcNAc)1 (S)1. G13073 + H2O <=> G01391 + N-Acetyl-D-glucosamine 6-sulfate (R07810, EC 3.2.1.52). Catalysed by hexosaminidase: HEXB, HEXA.

Reaction sequence 41
(1) GTP <=> (8S)-3',8-Cyclo-7,8-dihydroguanosine 5'-triphosphate. GTP + S-Adenosyl-L-methionine + Reduced acceptor <=> (8S)-3',8-Cyclo-7,8-dihydroguanosine 5'-triphosphate + 5'-Deoxyadenosine + L-Methionine + Acceptor (R09394, EC 4.1.99.22). Catalysed by GTP 3',8-cyclase / cyclic pyranopterin monophosphate synthase: MOCS1 (100232601).
(2) (8S)-3',8-Cyclo-7,8-dihydroguanosine 5'-triphosphate <=> Precursor Z. (8S)-3',8-Cyclo-7,8-dihydroguanosine 5'-triphosphate + H2O <=> Precursor Z + Diphosphate (R11372, EC 4.6.1.17). Catalysed by GTP 3',8-cyclase / cyclic pyranopterin monophosphate synthase: MOCS1.
(3) Precursor Z <=> Molybdopterin. Precursor Z + 2 Thiocarboxy-[sulfur-carrier protein] <=> Molybdopterin + 2 Sulfur-carrier protein (R09395, EC 2.8.1.12). Catalysed by molybdopterin synthase catalytic subunit: MOCS2 (100190070).
(4) Molybdopterin <=> Adenylated molybdopterin. ATP + Molybdopterin <=> Diphosphate + Adenylated molybdopterin (R09726, EC 2.7.7.75). Catalysed by gephyrin: GPHN (100221938).
(5) Adenylated molybdopterin <=> Molybdoenzyme molybdenum cofactor. Adenylated molybdopterin + Molybdate <=> Molybdoenzyme molybdenum cofactor + AMP + H2O (R09735, EC 2.10.1.1). Catalysed by gephyrin: GPHN.

Reaction sequence 42
(1) GMP <=> Guanosine. GMP + H2O <=> Guanosine + Orthophosphate (R01227, EC 3.1.3.5). Catalysed by 5'-nucleotidase: 100218400, NT5C1A, NT5C1B, NT5M, NT5C2, 100229613; 5'-nucleotidase: NT5E.
(2) Guanosine <=> Guanine. Guanosine + Orthophosphate <=> Guanine + alpha-D-Ribose 1-phosphate (R02147, EC 2.4.2.1). Catalysed by purine-nucleoside phosphorylase: PNP; purine-nucleoside/S-methyl-5'-thioadenosine phosphorylase / adenosine deaminase: LACC1.
(3) Guanine <=> Xanthine. Guanine + H2O <=> Xanthine + Ammonia (R01676, EC 3.5.4.3). Catalysed by guanine deaminase: GDA (100217616).
(4) Xanthine <=> Urate. Reaction R02103 (XDH), as in step 7 of reaction sequence 13. Alternatively: Reaction R02107 (XDH), as in step 7 of reaction sequence 13.

Reaction sequence 43 (genes listed for only part of it)
(1) UDP-N-acetyl-alpha-D-glucosamine <=> N-Acetyl-D-mannosamine. UDP-N-acetyl-alpha-D-glucosamine + H2O <=> N-Acetyl-D-mannosamine + UDP (R00414, EC 3.2.1.183). Catalysed by bifunctional UDP-N-acetylglucosamine 2-epimerase / N-acetylmannosamine kinase: GNE (100226686).
(2) N-Acetyl-D-mannosamine <=> N-Acetyl-D-mannosamine 6-phosphate. ATP + N-Acetyl-D-mannosamine <=> ADP + N-Acetyl-D-mannosamine 6-phosphate (R02705, EC 2.7.1.60). Catalysed by bifunctional UDP-N-acetylglucosamine 2-epimerase / N-acetylmannosamine kinase: GNE.
(3) N-Acetyl-D-mannosamine 6-phosphate <=> N-Acetylneuraminate 9-phosphate. N-Acetylneuraminate 9-phosphate + Orthophosphate <=> N-Acetyl-D-mannosamine 6-phosphate + Phosphoenolpyruvate + H2O (R04435, EC 2.5.1.56, 2.5.1.57). Catalysed by sialic acid synthase: NANS (100227675).
(4) N-Acetylneuraminate 9-phosphate <=> N-Acetylneuraminate. N-Acetylneuraminate 9-phosphate + H2O <=> N-Acetylneuraminate + Orthophosphate (R01805, EC 3.1.3.29). Catalysed by N-acylneuraminate-9-phosphatase: NANP (100222533).
(5) N-Acetylneuraminate <=> CMP-N-acetylneuraminate. CTP + N-Acetylneuraminate <=> Diphosphate + CMP-N-acetylneuraminate (R01117, EC 2.7.7.43). Catalysed by N-acylneuraminate/3-deoxy-D-glycero-D-galacto-nononate cytidylyltransferase: CMAS (100225966).
(6) CMP-N-acetylneuraminate <=> CMP-N-glycoloylneuraminate. Reaction R01115. No gene is listed for this step.

Reaction sequence 44
(1) L-Tyrosine <=> 3-Iodo-L-tyrosine. Hydroiodic acid + 3-Iodo-L-tyrosine <=> Iodine + L-Tyrosine (R03539, EC 1.11.1.8). Catalysed by thyroid peroxidase: TPO (100218312).
(2) 3-Iodo-L-tyrosine <=> 3,5-Diiodo-L-tyrosine. Hydroiodic acid + 3,5-Diiodo-L-tyrosine <=> 3-Iodo-L-tyrosine + Iodine (R03973, EC 1.11.1.8). Catalysed by thyroid peroxidase: TPO.
(3) 3,5-Diiodo-L-tyrosine <=> Triiodothyronine. 3-Iodo-L-tyrosine + 3,5-Diiodo-L-tyrosine + Hydrogen peroxide <=> Triiodothyronine + Dehydroalanine + 2 H2O (R03953, EC 1.11.1.8). Catalysed by thyroid peroxidase: TPO.
(4) From the product of step 2: 3,5-Diiodo-L-tyrosine <=> Thyroxine. 2 3,5-Diiodo-L-tyrosine + Hydrogen peroxide <=> Thyroxine + Dehydroalanine + 2 H2O (R03208, EC 1.11.1.8). Catalysed by thyroid peroxidase: TPO.

The pathway described above: Metabolic pathways - Taeniopygia guttata (zebra finch)
KEGG pathway tgu01100
